A KEGG organism pathway
Organism: Bacillus sp. SDLI1 (Prokaryotes > Bacteria > Bacilli > Bacillus)
Derived from the reference map by orthology, which does not show that the pathway is active here.

[Reactions]
* UDP-glucose <=> UDP-glucuronate. UDP-glucose + H2O + 2 NAD+ <=> UDP-glucuronate + 2 NADH + 2 H+ (R00286, EC 1.1.1.22). Catalysed by UDPglucose 6-dehydrogenase: AUL54_12930, AUL54_13230.
* Xylitol <=> D-Xylulose. Xylitol + NAD+ <=> D-Xylulose + NADH + H+ (R01896, EC 1.1.1.14). Catalysed by L-iditol 2-dehydrogenase: AUL54_07555.
* D-Xylulose <=> D-Xylulose 5-phosphate. ATP + D-Xylulose <=> ADP + D-Xylulose 5-phosphate (R01639, EC 2.7.1.17). Catalysed by xylulokinase: AUL54_01810.
* D-Glucose 1-phosphate => UDP-glucose. UTP + D-Glucose 1-phosphate <=> Diphosphate + UDP-glucose (R00289, EC 2.7.7.9). Catalysed by UTP--glucose-1-phosphate uridylyltransferase: AUL54_13185, AUL54_01430.
* D-Xylose <=> D-Xylulose (R01432, EC 5.3.1.5). Catalysed by xylose isomerase: AUL54_01815.
* D-Xylulose <=> D-Lyxose (R01898, EC 5.3.1.15). Catalysed by D-lyxose ketol-isomerase: AUL54_08640.
* Pectate => 4-(4-Deoxy-alpha-D-gluc-4-enuronosyl)-D-galacturonate. Pectate <=> 4-(4-Deoxy-alpha-D-gluc-4-enuronosyl)-D-galacturonate + Pectate (R02361, EC 4.2.2.2). Catalysed by pectate lyase: AUL54_06985.
* D-Ribulose 5-phosphate <=> D-Xylulose 5-phosphate (R01529, EC 5.1.3.1). Catalysed by ribulose-phosphate 3-epimerase: AUL54_02730.
* D-Ribulose <=> D-Ribulose 5-phosphate. ATP + D-Ribulose <=> ADP + D-Ribulose 5-phosphate (R01526, EC 2.7.1.16). Catalysed by L-ribulokinase: AUL54_16850.
* L-Arabinose <=> L-Ribulose (R01761, EC 5.3.1.4). Catalysed by L-arabinose isomerase: AUL54_16845.
* L-Ribulose <=> L-Ribulose 5-phosphate. ATP + L-Ribulose <=> ADP + L-Ribulose 5-phosphate (R02439, EC 2.7.1.16). Catalysed by L-ribulokinase: AUL54_16850.
* L-Ribulose 5-phosphate <=> D-Xylulose 5-phosphate (R05850, EC 5.1.3.4). Catalysed by L-ribulose-5-phosphate 4-epimerase: araD (AUL54_16855).

This pathway is Pentose and glucuronate interconversions - Bacillus sp. SDLI1.
KEGG pathway bacs00040
Class: Metabolism > Carbohydrate metabolism
